iYL1228 strain model KP7362: Glycolysis/Gluconeogenesis
Organism: Klebsiella pneumoniae strain KP7362
21 reactions and 28 genes.

reaction | equation | compartment | EC | gene rule | PMID
ENO: Enolase | D-Glycerate 2-phosphate <=> H2O + Phosphoenolpyruvate | cytosol | 4.2.1.11 | eno | -
PYK: Pyruvate kinase | ADP C10H12N5O10P2 + H+ + Phosphoenolpyruvate => ATP C10H12N5O13P3 + Pyruvate | cytosol | 2.7.1.40 | pykA or fabF or pykF | -
PPS: Phosphoenolpyruvate synthase | ATP C10H12N5O13P3 + H2O + Pyruvate => AMP C10H12N5O7P + 2 H+ + Phosphoenolpyruvate + Phosphate | cytosol | 2.7.9.2 | ppsA | -
G1PPpp: Glucose-1-phosphatase | D-Glucose 1-phosphate + H2O => D-Glucose + Phosphate | periplasm | 3.1.3.10 | agp | -
PGM: Phosphoglycerate mutase | D-Glycerate 2-phosphate <=> 3-Phospho-D-glycerate | cytosol | 5.4.2.1, 5.4.2.11, 5.4.2.12 | gpmA or gpmB or yibO | -
PGK: Phosphoglycerate kinase | 3-Phospho-D-glycerate + ATP C10H12N5O13P3 <=> 3-Phospho-D-glyceroyl phosphate + ADP C10H12N5O10P2 | cytosol | 2.7.2.3 | pgk | -
GAPD: Glyceraldehyde-3-phosphate dehydrogenase | Glyceraldehyde 3-phosphate + NAD+ + Phosphate <=> 3-Phospho-D-glyceroyl phosphate + H+ + NADH | cytosol | 1.2.1.12, 1.2.1.59 | gapA | -
F6PA: Fructose 6-phosphate aldolase | D-Fructose 6-phosphate <=> Dihydroxyacetone + Glyceraldehyde 3-phosphate | cytosol | 4.1.2 | talC | -
FBA: Fructose-bisphosphate aldolase | D-Fructose 1,6-bisphosphate <=> Dihydroxyacetone phosphate + Glyceraldehyde 3-phosphate | cytosol | 4.1.2.13 | fbaA or fbaB | -
TPI: Triose-phosphate isomerase | Dihydroxyacetone phosphate <=> Glyceraldehyde 3-phosphate | cytosol | 5.3.1.1 | tpiA | -
FBP: Fructose-bisphosphatase | D-Fructose 1,6-bisphosphate + H2O => D-Fructose 6-phosphate + Phosphate | cytosol | 3.1.3.11 | fbp or glpX | -
PFK: Phosphofructokinase | ATP C10H12N5O13P3 + D-Fructose 6-phosphate => ADP C10H12N5O10P2 + D-Fructose 1,6-bisphosphate + H+ | cytosol | 2.7.1.11 | pfkA or pfkB | -
PGI: Glucose-6-phosphate isomerase | D-Glucose 6-phosphate <=> D-Fructose 6-phosphate | cytosol | 5.3.1.9 | pgi | -
G6PP: Glucose-6-phosphate phosphatase | D-Glucose 6-phosphate + H2O => D-Glucose + Phosphate | cytosol | 3.1.3.58, 3.1.3.9 | ybiV | -
HEX1: Hexokinase (D-glucose:ATP) | ATP C10H12N5O13P3 + D-Glucose => ADP C10H12N5O10P2 + D-Glucose 6-phosphate + H+ | cytosol | 2.7.1.1, 2.7.1.2 | glk | -
GLBRAN2: 1,4-alpha-glucan branching enzyme (glycogen -> bglycogen) | Glycogen C6H10O5 => Branching glycogen | cytosol | 2.4.1.18 | glgB | -
GLCP2: Glycogen phosphorylase | Branching glycogen + Phosphate => D-Glucose 1-phosphate | cytosol | 2.4.1.1 | glgP or malP | -
GLGC: Glucose-1-phosphate adenylyltransferase | ATP C10H12N5O13P3 + D-Glucose 1-phosphate + H+ => ADPglucose C16H23N5O15P2 + Diphosphate | cytosol | 2.7.7.27 | glgC | -
GLCS1: Glycogen synthase (ADPGlc) | ADPglucose C16H23N5O15P2 => ADP C10H12N5O10P2 + Glycogen C6H10O5 + H+ | cytosol | 2.4.1.21 | glgA | -
GLCP: Glycogen phosphorylase | Glycogen C6H10O5 + Phosphate => D-Glucose 1-phosphate | cytosol | - | malP or glgP | -
GLDBRAN2: Glycogen debranching enzyme (bglycogen -> glycogen) | Branching glycogen => Glycogen C6H10O5 | cytosol | 2.4.1.18 | glgX | -